# Base excision repair - Cutibacterium acnes HL096PA1
KEGG pathway pach03410
Organism: Cutibacterium acnes HL096PA1 (Prokaryotes > Bacteria > Actinomycetota > Cutibacterium)
Derived from the reference map by orthology, which does not show that the pathway is active here.
Class: Genetic Information Processing > Replication and repair

Genes
* PAGK_0255: putative endonuclease III [K10773; EC 3.2.2.-, 4.2.99.18]
* PAGK_1572: uracil-DNA glycosylase [K03648; EC 3.2.2.27]
* PAGK_0323: A/G-specific adenine glycosylase [K03575; EC 3.2.2.31]
* PAGK_2151: 3-methyladenine DNA glycosylase [K03652; EC 3.2.2.21]
* PAGK_0596: formamidopyrimidine-DNA glycosylase [K10563; EC 3.2.2.23, 4.2.99.18]
* PAGK_0731: formamidopyrimidine-DNA glycosylase [K10563; EC 3.2.2.23, 4.2.99.18]
* PAGK_0918: uracil-DNA glycosylase [K21929; EC 3.2.2.27]
* PAGK_1813: exodeoxyribonuclease III [K01142; EC 3.1.11.2]
* PAGK_2140: endonuclease IV [K01151; EC 3.1.21.2]
* PAGK_1355: DNA polymerase I [K02335; EC 2.7.7.7]
* PAGK_0593: NAD-dependent DNA ligase LigA [K01972; EC 6.5.1.2]
